Cardiolipin Biosynthesis CL(8:0/13:0/18:2(9Z,11Z)/20:0) (SMP0227662)

Organism: Homo sapiens
Category: Metabolite Pathway / Metabolic

Description:
Cardiolipin (CL) is an important component of the inner mitochondrial membrane where it constitutes about 20% of the total lipid composition. It is essential for the optimal function of numerous enzymes that are involved in mitochondrial energy metabolism (Wikipedia). Cardiolipin biosynthesis occurs mainly in the mitochondria, but there also exists an alternative synthesis route for CDP-diacylglycerol that takes place in the endoplasmic reticulum. This second route may supplement this pathway. All membrane-localized enzymes are coloured dark green in the image. First, dihydroxyacetone phosphate (or glycerone phosphate) from glycolysis is used by the cytosolic enzyme glycerol-3-phosphate dehydrogenase [NAD(+)] to synthesize sn-glycerol 3-phosphate. Second, the mitochondrial outer membrane enzyme glycerol-3-phosphate acyltransferase esterifies an acyl-group to the sn-1 position of sn-glycerol 3-phosphate to form 1-acyl-sn-glycerol 3-phosphate (lysophosphatidic acid or LPA). Third, the enzyme 1-acyl-sn-glycerol-3-phosphate acyltransferase converts LPA into phosphatidic acid (PA or 1,2-diacyl-sn-glycerol 3-phosphate) by esterifying an acyl-group to the sn-2 position of the glycerol backbone. PA is then transferred to the inner mitochondrial membrane to continue cardiolipin synthesis. Fourth, magnesium-dependent phosphatidate cytidylyltransferase catalyzes the conversion of PA into CDP-diacylglycerol. Fifth, CDP-diacylglycerol--glycerol-3-phosphate 3-phosphatidyltransferase synthesizes phosphatidylglycerophosphate (PGP). Sixth, phosphatidylglycerophosphatase and protein-tyrosine phosphatase dephosphorylates PGP to form phosphatidylglycerol (PG). Last, cardiolipin synthase catalyzes the synthesis of cardiolipin by transferring a phosphatidyl group from a second CDP-diacylglycerol to PG. It requires a divalent metal cation cofactor.

References:
PMID 16678169, PMID 21173190, PMID 22409430, PMID 18238778, PMID 24549054, PMID 7772607, PMID 14702039, PMID 17974005